Glycolysis/Gluconeogenesis in Klebsiella pneumoniae strain KP9724
Subsystem of iYL1228 strain model KP9724, a genome-scale metabolic model of Klebsiella pneumoniae strain KP9724. It holds 21 reactions and 28 genes.

1. Enolase (ENO), EC 4.2.1.11
   D-Glycerate 2-phosphate <-> H2O + Phosphoenolpyruvate  (cytosol)
   Genes: eno

2. Pyruvate kinase (PYK), EC 2.7.1.40
   ADP C10H12N5O10P2 + H+ + Phosphoenolpyruvate -> ATP C10H12N5O13P3 + Pyruvate  (cytosol)
   Genes: pykA or fabF or pykF

3. Phosphoenolpyruvate synthase (PPS), EC 2.7.9.2
   ATP C10H12N5O13P3 + H2O + Pyruvate -> AMP C10H12N5O7P + 2 H+ + Phosphoenolpyruvate + Phosphate  (cytosol)
   Genes: ppsA

4. Glucose-1-phosphatase (G1PPpp), EC 3.1.3.10
   D-Glucose 1-phosphate + H2O -> D-Glucose + Phosphate  (periplasm)
   Genes: agp

5. Phosphoglycerate mutase (PGM), EC 5.4.2.1, 5.4.2.11, 5.4.2.12
   D-Glycerate 2-phosphate <-> 3-Phospho-D-glycerate  (cytosol)
   Genes: gpmA or gpmB or yibO

6. Phosphoglycerate kinase (PGK), EC 2.7.2.3
   3-Phospho-D-glycerate + ATP C10H12N5O13P3 <-> 3-Phospho-D-glyceroyl phosphate + ADP C10H12N5O10P2  (cytosol)
   Genes: pgk

7. Glyceraldehyde-3-phosphate dehydrogenase (GAPD), EC 1.2.1.12, 1.2.1.59
   Glyceraldehyde 3-phosphate + NAD+ + Phosphate <-> 3-Phospho-D-glyceroyl phosphate + H+ + NADH  (cytosol)
   Genes: gapA

8. Fructose 6-phosphate aldolase (F6PA), EC 4.1.2
   D-Fructose 6-phosphate <-> Dihydroxyacetone + Glyceraldehyde 3-phosphate  (cytosol)
   Genes: talC

9. Fructose-bisphosphate aldolase (FBA), EC 4.1.2.13
   D-Fructose 1,6-bisphosphate <-> Dihydroxyacetone phosphate + Glyceraldehyde 3-phosphate  (cytosol)
   Genes: fbaA or fbaB

10. Triose-phosphate isomerase (TPI), EC 5.3.1.1
   Dihydroxyacetone phosphate <-> Glyceraldehyde 3-phosphate  (cytosol)
   Genes: tpiA

11. Fructose-bisphosphatase (FBP), EC 3.1.3.11
   D-Fructose 1,6-bisphosphate + H2O -> D-Fructose 6-phosphate + Phosphate  (cytosol)
   Genes: fbp or glpX

12. Phosphofructokinase (PFK), EC 2.7.1.11
   ATP C10H12N5O13P3 + D-Fructose 6-phosphate -> ADP C10H12N5O10P2 + D-Fructose 1,6-bisphosphate + H+  (cytosol)
   Genes: pfkA or pfkB

13. Glucose-6-phosphate isomerase (PGI), EC 5.3.1.9
   D-Glucose 6-phosphate <-> D-Fructose 6-phosphate  (cytosol)
   Genes: pgi

14. Glucose-6-phosphate phosphatase (G6PP), EC 3.1.3.58, 3.1.3.9
   D-Glucose 6-phosphate + H2O -> D-Glucose + Phosphate  (cytosol)
   Genes: ybiV

15. Hexokinase (D-glucose:ATP) (HEX1), EC 2.7.1.1, 2.7.1.2
   ATP C10H12N5O13P3 + D-Glucose -> ADP C10H12N5O10P2 + D-Glucose 6-phosphate + H+  (cytosol)
   Genes: glk

16. 1,4-alpha-glucan branching enzyme (glycogen -> bglycogen) (GLBRAN2), EC 2.4.1.18
   Glycogen C6H10O5 -> Branching glycogen  (cytosol)
   Genes: glgB

17. Glycogen phosphorylase (GLCP2), EC 2.4.1.1
   Branching glycogen + Phosphate -> D-Glucose 1-phosphate  (cytosol)
   Genes: glgP or malP

18. Glucose-1-phosphate adenylyltransferase (GLGC), EC 2.7.7.27
   ATP C10H12N5O13P3 + D-Glucose 1-phosphate + H+ -> ADPglucose C16H23N5O15P2 + Diphosphate  (cytosol)
   Genes: glgC

19. Glycogen synthase (ADPGlc) (GLCS1), EC 2.4.1.21
   ADPglucose C16H23N5O15P2 -> ADP C10H12N5O10P2 + Glycogen C6H10O5 + H+  (cytosol)
   Genes: glgA

20. Glycogen phosphorylase (GLCP)
   Glycogen C6H10O5 + Phosphate -> D-Glucose 1-phosphate  (cytosol)
   Genes: malP or glgP

21. Glycogen debranching enzyme (bglycogen -> glycogen) (GLDBRAN2), EC 2.4.1.18
   Branching glycogen -> Glycogen C6H10O5  (cytosol)
   Genes: glgX